Phosphatidylcholine/Phosphatidylethanolamine Biosynthesis PC(18:1(11Z)/20:0) | PE(18:1(11Z)/20:0) (SMP0100224, PW101251)

Organism: Caenorhabditis elegans
Category: Metabolic

Summary
Phosphatidylcholines (PC) are a class of phospholipids that incorporate a phosphocholine headgroup into a diacylglycerol backbone. They are the most abundant phospholipid in eukaryotic cell membranes and has both structural and signalling roles. In eukaryotes, there exist two phosphatidylcholine biosynthesis pathways: the Kennedy pathway and the methylation pathway. The Kennedy pathway begins with the direct phosphorylation of free choline into phosphocholine followed by conversion into CDP-choline and subsequently phosphatidylcholine. It is the major synthesis route in animals. In the visualization, all enzymes that are dark green in colour are membrane-localized. The first reaction of the Kennedy pathway involves the cytosol-localized enzyme choline/ethanolamine kinase catalyzing the conversion of choline into phosphocholine. Second, choline-phosphate cytidylyltransferase, localized to the endoplasmic reticulum membrane, catalyzes the conversion of phosphocholine to CDP-choline. Last, choline/ethanolaminephosphotransferase catalyzes phosphatidylcholine biosynthesis from CDP-choline. It requires either magnesium or manganese ions as cofactors. A parallel Kennedy pathway forms phosphatidylethanolamine from ethanolamine. Phosphatidylethanolamines (PE) are a class of phospholipids that incorporate a phosphoric acid headgroup into a diacylglycerol backbone. They are the second most abundant phospholipid in eukaryotic cell membranes, and contrary to phosphatidylcholine, they are concentrated with phosphatidylserine in the cell membrane's inner leaflet. Phosphatidylethanolamine is also synthesized from phosphatidylserine at the mitochondrial inner membrane by phosphatidylserine decarboxylase. Phosphatidylserine, itself, is synthesized using a base-exchange reaction with phosphatidylcholine. This reaction is catalyzed by phosphatidylserine synthase which is located in the endoplasmic reticulum membrane.

Reactions and transport
1. Ethanolamine + Adenosine triphosphate => Adenosine diphosphate + Hydrogen Ion + O-Phosphoethanolamine; catalysed by Putative choline kinase B3 (ckb-3); EC 2.7.1.82
2. Cytidine triphosphate + O-Phosphoethanolamine => CDP-Ethanolamine + Pyrophosphate; catalysed by Phosphocholine CYtidylylTransferase (pcyt-2.1); EC 2.7.7.14
3. DG(18:1(11Z)/20:0/0:0) + CDP-Ethanolamine => Cytidine monophosphate + PE(18:1(11Z)/20:0); catalysed by Choline/EthanolaminePhosphoTransferase (cept-1)
4. Transport: PE(18:1(11Z)/20:0) [Endoplasmic Reticulum Membrane] => PE(18:1(11Z)/20:0) [Mitochondrial Inner Membrane]
5. Transport: PS(18:1(11Z)/20:0) [Endoplasmic Reticulum Membrane] => PS(18:1(11Z)/20:0) [Mitochondrial Inner Membrane]
6. PS(18:1(11Z)/20:0) => PE(18:1(11Z)/20:0) + Carbon dioxide; catalysed by Phosphatidylserine decarboxylase proenzyme, mitochondrial (psd-1)
7. Choline + Adenosine triphosphate => Adenosine diphosphate + Phosphorylcholine; catalysed by Putative choline kinase B3 (ckb-3)
8. Cytidine triphosphate + Phosphorylcholine => CDP-Choline + Pyrophosphate; catalysed by Putative choline-phosphate cytidylyltransferase (pcyt-1); EC 2.7.7.15
9. DG(18:1(11Z)/20:0/0:0) + CDP-Choline => Cytidine monophosphate + PC(18:1(11Z)/20:0) + Hydrogen Ion; catalysed by Choline/EthanolaminePhosphoTransferase (cept-1)
10. PC(18:1(11Z)/20:0) + L-Serine => PS(18:1(11Z)/20:0) + Choline; catalysed by PhosphatidylSerine SYnthase (pssy-1); EC 2.7.8.-

Proteins
PhosphatidylSerine SYnthase (pssy-1, Q09643); Phosphocholine CYtidylylTransferase (pcyt-2.1, X5LPX5); Putative choline-phosphate cytidylyltransferase (pcyt-1, P49583); Phosphatidylserine decarboxylase proenzyme, mitochondrial (psd-1, Q10949); Choline/EthanolaminePhosphoTransferase (cept-1, G5EC09); Putative choline kinase B3 (ckb-3, P46560)

Metabolites
Adenosine diphosphate; Adenosine triphosphate; CDP-Choline; CDP-Ethanolamine; Carbon dioxide; Choline; Cytidine monophosphate; Cytidine triphosphate; DG(18:1(11Z)/20:0/0:0); Ethanolamine; Hydrogen Ion; L-Serine; O-Phosphoethanolamine; PC(18:1(11Z)/20:0); PE(18:1(11Z)/20:0); PS(18:1(11Z)/20:0); Phosphorylcholine; Pyrophosphate

References
PMID 28978773, PMID 26121959